Degradation of aromatic compounds - Pseudooceanicola algae
KEGG pathway palw01220
Organism: Pseudooceanicola algae (Prokaryotes > Bacteria > Alphaproteobacteria > Pseudooceanicola)
The steps and any description are KEGG's general ones. This genome's genes are matched to them by orthology.
Class: Pathway map

Microorganisms are known to be capable of degrading diverse chemical substances including man-made chemicals in the environment that are mostly aromatic compounds. This diagram illustrates combination patterns of reaction modules for biodegradation of aromatic compounds, consisting of three main types of ring dihydroxylation modules, followed by meta- or ortho-cleavage modules, together with an optional preprocessing module for converting methyl group to carboxyl group on the aromatic ring.

## Reactions
Catechol => 2-Hydroxymuconate semialdehyde. Catechol + Oxygen <=> 2-Hydroxymuconate semialdehyde (R00816, EC 1.13.11.2). Catalysed by catechol 2,3-dioxygenase: catE (PSAL_000650).
4-Methylcatechol => 2-Hydroxy-5-methyl-cis,cis-muconic semialdehyde. 4-Methylcatechol + Oxygen <=> 2-Hydroxy-5-methyl-cis,cis-muconic semialdehyde (R05295, EC 1.13.11.2). Catalysed by catechol 2,3-dioxygenase: catE.
trans-Cinnamate => cis-3-(3-Carboxyethenyl)-3,5-cyclohexadiene-1,2-diol. trans-Cinnamate + Oxygen + NADH + H+ <=> cis-3-(3-Carboxyethenyl)-3,5-cyclohexadiene-1,2-diol + NAD+ (R06783, EC 1.14.12.19). Catalysed by 3-phenylpropionate/trans-cinnamate dioxygenase ferredoxin reductase component: ddmA1 (PSAL_030540).
5-Carboxymethyl-2-hydroxymuconate <=> 5-Carboxy-2-oxohept-3-enedioate (R04379, EC 5.3.3.10). Catalysed by 5-carboxymethyl-2-hydroxymuconate isomerase: PSAL_037220.
2-Oxo-2,3-dihydrofuran-5-acetate => 3-Oxoadipate. 2-Oxo-2,3-dihydrofuran-5-acetate + H2O <=> 3-Oxoadipate (R02991, EC 3.1.1.24). Catalysed by 3-oxoadipate enol-lactonase: catD_1 (PSAL_017070), catD_2 (PSAL_031390).
3,4-Dihydroxybenzoate => 3-Carboxy-cis,cis-muconate. 3,4-Dihydroxybenzoate + Oxygen <=> 3-Carboxy-cis,cis-muconate (R01631, EC 1.13.11.3). Catalysed by protocatechuate 3,4-dioxygenase, alpha subunit: pcaG (PSAL_031360); protocatechuate 3,4-dioxygenase, beta subunit: pcaH (PSAL_031370).
3-Carboxy-cis,cis-muconate => 2-Carboxy-2,5-dihydro-5-oxofuran-2-acetate. 2-Carboxy-2,5-dihydro-5-oxofuran-2-acetate <=> 3-Carboxy-cis,cis-muconate (R03307, EC 5.5.1.2). Catalysed by 3-carboxy-cis,cis-muconate cycloisomerase: pcaB (PSAL_031340).
2-Carboxy-2,5-dihydro-5-oxofuran-2-acetate => 2-Oxo-2,3-dihydrofuran-5-acetate. 2-Carboxy-2,5-dihydro-5-oxofuran-2-acetate <=> 2-Oxo-2,3-dihydrofuran-5-acetate + CO2 (R03470, EC 4.1.1.44). Catalysed by 4-carboxymuconolactone decarboxylase: PSAL_004970, PSAL_031380.
4-Hydroxybenzoate => 3,4-Dihydroxybenzoate. 4-Hydroxybenzoate + Oxygen + NADPH + H+ <=> 3,4-Dihydroxybenzoate + NADP+ + H2O (R01298, EC 1.14.13.2). Catalysed by p-hydroxybenzoate 3-monooxygenase: pobA (PSAL_031400).
2,3-Dihydroxytoluene => 2-Hydroxy-6-keto-2,4-heptadienoate. 2,3-Dihydroxytoluene + Oxygen <=> 2-Hydroxy-6-keto-2,4-heptadienoate (R04089, EC 1.13.11.2). Catalysed by catechol 2,3-dioxygenase: catE.
4-Hydroxyphenylacetate => 3,4-Dihydroxyphenylacetate. 4-Hydroxyphenylacetate + Oxygen + NADH + H+ <=> 3,4-Dihydroxyphenylacetate + NAD+ + H2O (R02698, EC 1.14.14.9). Catalysed by 4-hydroxyphenylacetate 3-monooxygenase: npcA (PSAL_024270).
3-Vinylcatechol => 2-Hydroxy-6-oxoocta-2,4,7-trienoate. 3-Vinylcatechol + Oxygen <=> 2-Hydroxy-6-oxoocta-2,4,7-trienoate (R05404, EC 1.13.11.2). Catalysed by catechol 2,3-dioxygenase: catE.
Phenylpropanoate => cis-3-(Carboxy-ethyl)-3,5-cyclo-hexadiene-1,2-diol. Phenylpropanoate + Oxygen + NADH + H+ <=> cis-3-(Carboxy-ethyl)-3,5-cyclo-hexadiene-1,2-diol + NAD+ (R06782, EC 1.14.12.19). Catalysed by 3-phenylpropionate/trans-cinnamate dioxygenase ferredoxin reductase component: ddmA1.
1-Hydroxymethylnaphthalene => 1-Naphthaldehyde. 1-Hydroxymethylnaphthalene + NAD+ <=> 1-Naphthaldehyde + NADH + H+ (R06917, EC 1.1.1.1). Catalysed by S-(hydroxymethyl)glutathione dehydrogenase / alcohol dehydrogenase: flhA_2 (PSAL_026080); alcohol dehydrogenase, propanol-preferring: adhT (PSAL_032660).
(2-Naphthyl)methanol => 2-Naphthaldehyde. (2-Naphthyl)methanol + NAD+ <=> 2-Naphthaldehyde + NADH + H+ (R06927, EC 1.1.1.1). Catalysed by S-(hydroxymethyl)glutathione dehydrogenase / alcohol dehydrogenase: flhA_2; alcohol dehydrogenase, propanol-preferring: adhT.
